Oxidative Phosphorylation in an organism or community that the file does not name
Subsystem of lane122s000545_shovill (franciscozorrilla/soil_auxo), a genome-scale metabolic model of an organism or community that the file does not name. It holds 12 reactions and 16 genes.
The model file names no subsystems; reactions are grouped by the subsystem or pathway that their identifiers have in BiGG, VMH, KEGG or MetaCyc, so a group may be only a fragment of its pathway.

- L-Lactate + Ubiquinone-8 => Pyruvate + Ubiquinol-8 in the cytosol. L-Lactate dehydrogenase (ubiquinone) (EC 1.1.2.3), encoded by contig00002_318 and contig00002_319 and contig00002_320.
- H+ + Nicotinamide adenine dinucleotide phosphate - reduced + Ubiquinone-8 => Nicotinamide adenine dinucleotide phosphate + Ubiquinol-8 in the cytosol. NADPH Quinone Reductase (Ubiquinone-8), encoded by contig00002_521.
- 2-Demethylmenaquinone 8 + H+ + Nicotinamide adenine dinucleotide phosphate - reduced => 2-Demethylmenaquinol 8 + Nicotinamide adenine dinucleotide phosphate in the cytosol. NADPH Quinone Reductase (2-Demethylmenaquinone-8), encoded by contig00002_521.
- 5 H+ + 3 Nicotinamide adenine dinucleotide - reduced + Nitrite => 2 H2O + 3 Nicotinamide adenine dinucleotide + Ammonium in the cytosol. Nitrite Reductase (NADH) (EC 1.7.1.15, 1.7.1.4), encoded by contig00004_164 and contig00004_165.
- 2 O2 + Ubiquinol-8 => 2 H+ + 2 Superoxide anion + Ubiquinone-8 in the cytosol. Quinol monooxygenase (Ubiquinol-8), no gene assigned.
- H+ + Nicotinamide adenine dinucleotide phosphate - reduced + Oxidized thioredoxin => Nicotinamide adenine dinucleotide phosphate + Reduced thioredoxin in the cytosol. Thioredoxin reductase (NADPH) (EC 1.6.4.5, 1.8.1.9), encoded by contig00001_249 or contig00002_115 or contig00002_399 or contig00002_919 or contig00003_959 or contig00004_162 or contig00004_300.
- L-Carnitine + Crotonobetainyl-CoA <=> L-Carnitinyl-CoA + Crotonobetaine in the cytosol. Crotonobetainyl-CoA: carnitine CoA transferase (EC 2.8.3.21), no gene assigned.
- L-Carnitinyl-CoA <=> Crotonobetainyl-CoA + H2O in the cytosol. Carnityl-CoA dehydratse (EC 4.2.1.149), encoded by contig00003_860.
- 2 H+ [cytosol] + Menaquinol 8 [cytosol] + 0.5 O2 [cytosol] => H2O [cytosol] + 2 H+ [periplasm] + Menaquinone 8 [cytosol]. Cytochrome oxidase bd (menaquinol-8: 2 protons) (periplasm), encoded by contig00002_797.
- L-Lactate + Menaquinone 8 => Menaquinol 8 + Pyruvate in the cytosol. L-Lactate dehydrogenase (menaquinone) (EC 1.1.2.3), encoded by contig00002_318 and contig00002_319 and contig00002_320.
- H+ + Menaquinone 8 + Nicotinamide adenine dinucleotide - reduced => Menaquinol 8 + Nicotinamide adenine dinucleotide in the cytosol. NADH dehydrogenase (menaquinone-8 & 0 protons), encoded by contig00003_28.
- H+ + Menaquinone 8 + Nicotinamide adenine dinucleotide phosphate - reduced => Menaquinol 8 + Nicotinamide adenine dinucleotide phosphate in the cytosol. NADPH Quinone Reductase (Menaquinone-8), encoded by contig00002_521 or contig00003_28.